Vitamin B6 metabolism in Homo sapiens
Subsystem of blankName (saracardoso/Metabolic_Models), a genome-scale metabolic model of Homo sapiens. It holds 11 reactions and 8 genes.

- H2O + pyridoxal-phosphate => Pi + pyridoxal in the cytosol. MAR04064 (EC 3.1.3.74), encoded by SH3BP1 or ENSG00000100101 or PHOSPHO2 or KLHL23 or PDXP. PMID 1322411, 14522954. Closed in the default model.
- ATP + pyridoxal => ADP + H+ + pyridoxal-phosphate in the cytosol. MAR04065 (EC 2.7.1.35), encoded by PDXK. PMID 6088736. Closed in the default model.
- H2O2 + pyridoxal <=> O2 + pyridoxine in the cytosol. MAR04071 (EC 1.1.3.12, 1.4.3.5), encoded by PNPO. PMID 6088736, 9601034.
- ATP + pyridoxine => ADP + H+ + pyridoxine-phosphate in the cytosol. MAR04066 (EC 2.7.1.35), encoded by PDXK. PMID 6088736.
- O2 + pyridoxine-phosphate => H2O2 + pyridoxal-phosphate in the cytosol. MAR04067 (EC 1.4.3.5), encoded by PNPO. PMID 6088736, 9601034.
- H2O + pyridoxine-phosphate => Pi + pyridoxine in the cytosol. MAR08725 (EC 3.1.3.74), encoded by PHOSPHO2 or PDXP. Closed in the default model.
- H2O + O2 + pyridoxal => 4-pyridoxate + H2O2 in the cytosol. MAR08102 (EC 1.2.3.1), encoded by AOX1.
- ATP + pyridoxamine => ADP + H+ + pyridoxamine-phosphate in the cytosol. MAR04068 (EC 2.7.1.35), encoded by PDXK. PMID 6088736.
- H2O + O2 + pyridoxamine-phosphate => H+ + H2O2 + NH3 + pyridoxal-phosphate in the cytosol. MAR04069 (EC 1.4.3.5), encoded by PNPO. PMID 6088736, 9601034.
- H2O + pyridoxamine-phosphate => Pi + pyridoxamine in the cytosol. MAR08724 (EC 3.1.3.74), encoded by PHOSPHO2 or PDXP. Closed in the default model.
- H2O + O2 + pyridoxamine => H+ + H2O2 + NH3 + pyridoxal in the cytosol. MAR04070 (EC 1.4.3.5), encoded by PNPO. PMID 6088736, 9601034.